One subsystem of KBase model GCF_001027545.1, a genome-scale metabolic model of Endomicrobium proavitum: 3 reactions and 3 genes.
The model file names no subsystems; reactions are grouped by the subsystem or pathway that their identifiers have in BiGG, VMH, KEGG or MetaCyc, so a group may be only a fragment of its pathway.

1. UDP-N-acetylmuramate:L-alanine ligase (ADP-forming), EC 6.3.2.8
   ATP + L-Alanine + UDP-MurNAc => ADP + Phosphate + H+ + UDP-N-acetylmuramoyl-L-alanine  (cytosol)
   Genes: Epro_RS04775

2. UDP-N-acetylmuramoyl-L-alanine:D-glutamate ligase(ADP-forming), EC 6.3.2.9
   ATP + D-Glutamate + UDP-N-acetylmuramoyl-L-alanine => ADP + Phosphate + H+ + UDP-N-acetylmuramoyl-L-alanyl-D-glutamate  (cytosol)
   Genes: Epro_RS01545

3. glutamate racemase, EC 5.1.1.3
   L-Glutamate <=> D-Glutamate  (cytosol)
   Genes: Epro_RS00030

Genes: Epro_RS04775, Epro_RS01545, Epro_RS00030

Subsystem: D-Glutamine and D-glutamate metabolism